ecoli (brunosate21-a11y/Metabolic-Modeling-Workflow.): Transport, Inner Membrane (part 2 of 3)
Organism: an organism or community that the file does not name
350 reactions and 323 genes.
The model file names no subsystems; reactions are grouped by the subsystem or pathway that their identifiers have in BiGG, VMH, KEGG or MetaCyc, so a group may be only a fragment of its pathway.

122. L-galactonate transport via proton symport (periplasm) (GALCTNLt2pp)
   L-Galactonate [periplasm] + H+ [periplasm] -> L-Galactonate [cytosol] + H+ [cytosol]
   Genes: NP_417255.1 or NP_418776.1

123. D-galactonate transport via proton symport (periplasm) (GALCTNt2pp)
   D-Galactonate [periplasm] + H+ [periplasm] -> D-Galactonate [cytosol] + H+ [cytosol]
   Genes: NP_418146.4

124. D-galactarte transport via proton symport, reversible (periplasm) (GALCTt2rpp)
   D-Galactarate [periplasm] + H+ [periplasm] -> D-Galactarate [cytosol] + H+ [cytosol]
   Genes: NP_416749.4 or NP_417269.1 or NP_417596.1

125. Galactitol transport via PEP:Pyr PTS (periplasm) (GALTptspp)
   Galactitol [periplasm] + Phosphoenolpyruvate [cytosol] -> Galactitol 1-phosphate [cytosol] + Pyruvate [cytosol]
   Genes: (NP_416910.1 and NP_416911.1 and NP_418724.1) or (NP_416596.1 and NP_416597.1 and NP_416910.1 and NP_416911.1) or (NP_416910.1 and NP_416911.1 and NP_418724.1 and YP_588476.1) or (NP_416596.1 and NP_416597.1 and NP_416910.1 and NP_416911.1 and NP_418724.1)

126. D-galacturonate transport via proton symport, reversible (periplasm) (GALURt2rpp)
   D-Galacturonate [periplasm] + H+ [periplasm] -> D-Galacturonate [cytosol] + H+ [cytosol]
   Genes: NP_415366.1 or NP_417564.2

127. D-galactose transport via ABC system (periplasm) (GALabcpp), EC 3.6.3.17
   ATP [cytosol] + D-Galactose [periplasm] + H2O [cytosol] -> ADP [cytosol] + D-Galactose [cytosol] + H+ [cytosol] + Phosphate [cytosol]
   Genes: NP_416654.1 or (NP_416653.1 and NP_416655.1) or (NP_418651.3 and YP_026286.1) or (NP_416653.1 and NP_416654.1 and NP_416655.1) or (NP_418648.1 and NP_418651.3 and NP_418652.2) or (NP_418648.1 and NP_418651.3 and NP_418652.2 and YP_026286.1)

128. D-galactose transport in via proton symport (periplasm) (GALt2pp)
   D-Galactose [periplasm] + H+ [periplasm] -> D-Galactose [cytosol] + H+ [cytosol]
   Genes: NP_417418.1

129. D-Glucosamine 6-phosphate transport via phosphate antiport (periplasm) (GAM6Pt6_2pp)
   D-Glucosamine 6-phosphate [periplasm] + 2 Phosphate [cytosol] -> D-Glucosamine 6-phosphate [cytosol] + 2 Phosphate [periplasm]
   Genes: NP_418122.1

130. D-glucosamine transport via PEP:Pyr PTS (periplasm) (GAMptspp)
   D-Glucosamine [periplasm] + Phosphoenolpyruvate [cytosol] -> D-Glucosamine 6-phosphate [cytosol] + Pyruvate [cytosol]
   Genes: NP_416910.1 or (NP_416331.1 and NP_416332.1 and NP_416333.4 and NP_416910.1 and NP_416911.1)

131. D-gluconate transport via proton symport, reversible (periplasm) (GLCNt2rpp)
   D-Gluconate [periplasm] + H+ [periplasm] -> D-Gluconate [cytosol] + H+ [cytosol]
   Genes: NP_416866.1 or NP_418686.1 or NP_418741.1 or YP_026217.1 or YP_026221.1

132. D-glucarate transport via proton symport, reversible (periplasm) (GLCRt2rpp)
   D-Glucarate [periplasm] + H+ [periplasm] -> D-Glucarate [cytosol] + H+ [cytosol]
   Genes: NP_416749.4 or NP_417269.1 or NP_417596.1

133. D-glucuronate transport via proton symport, reversible (periplasm) (GLCURt2rpp)
   D-Glucuronate [periplasm] + H+ [periplasm] -> D-Glucuronate [cytosol] + H+ [cytosol]
   Genes: NP_415366.1 or NP_417564.2 or NP_418345.2

134. D-glucose transport via ABC system (periplasm) (GLCabcpp), EC 3.6.3.17
   ATP [cytosol] + D-Glucose [periplasm] + H2O [cytosol] -> ADP [cytosol] + D-Glucose [cytosol] + H+ [cytosol] + Phosphate [cytosol]
   Genes: NP_416654.1 or (NP_416653.1 and NP_416655.1) or (NP_416653.1 and NP_416654.1 and NP_416655.1)

135. D-glucose transport via PEP:Pyr PTS (periplasm) (GLCptspp)
   D-Glucose [periplasm] + Phosphoenolpyruvate [cytosol] -> D-Glucose 6-phosphate [cytosol] + Pyruvate [cytosol]
   Genes: NP_416910.1 or (NP_416910.1 and NP_416912.1) or (NP_415619.1 and NP_416910.1 and NP_416912.1) or (NP_416910.1 and NP_416911.1 and NP_416912.1) or (NP_415619.1 and NP_416910.1 and NP_416911.1 and NP_416912.1) or (NP_416138.1 and NP_416910.1 and NP_416911.1 and NP_416912.1) or (NP_416331.1 and NP_416332.1 and NP_416333.4 and NP_416910.1 and NP_416911.1)

136. D-glucose transport in via proton symport (periplasm) (GLCt2pp)
   D-Glucose [periplasm] + H+ [periplasm] -> D-Glucose [cytosol] + H+ [cytosol]
   Genes: NP_417418.1

137. L-glutamine transport via ABC system (periplasm) (GLNabcpp), EC 3.6.3.21
   ATP [cytosol] + L-Glutamine [periplasm] + H2O [cytosol] -> ADP [cytosol] + L-Glutamine [cytosol] + H+ [cytosol] + Phosphate [cytosol]
   Genes: NP_415330.1 and NP_415331.1 and NP_415332.1

138. L-glutamate transport via ABC system (periplasm) (GLUabcpp), EC 3.6.3.21
   ATP [cytosol] + L-Glutamate [periplasm] + H2O [cytosol] -> ADP [cytosol] + L-Glutamate [cytosol] + H+ [cytosol] + Phosphate [cytosol]
   Genes: (NP_415186.1 and NP_415187.1 and NP_415188.1) or (NP_417736.2 and NP_417737.1 and YP_026209.1) or (NP_415185.1 and NP_415186.1 and NP_415187.1 and NP_415188.1)

139. 4-aminobutyrate/glutamate antiport (periplasm) (GLUABUTt7pp)
   4-Aminobutanoate [cytosol] + L-Glutamate [periplasm] <-> 4-Aminobutanoate [periplasm] + L-Glutamate [cytosol]
   Genes: NP_416009.1

140. 4-aminobutyrate transport in via proton symport (periplasm) (ABUTt2pp)
   4-Aminobutanoate [periplasm] + H+ [periplasm] -> 4-Aminobutanoate [cytosol] + H+ [cytosol]
   Genes: NP_417149.1

141. L-glutamate transport via proton symport, reversible (periplasm) (GLUt2rpp)
   L-Glutamate [periplasm] + H+ [periplasm] -> L-Glutamate [cytosol] + H+ [cytosol]
   Genes: NP_418501.1

142. Na+/glutamate symport (periplasm) (GLUt4pp)
   L-Glutamate [periplasm] + Sodium [periplasm] -> L-Glutamate [cytosol] + Sodium [cytosol]
   Genes: NP_418110.1

143. Glyceraldehyde facilitated diffusion (periplasm) (GLYALDtpp)
   D-Glyceraldehyde [periplasm] <-> D-Glyceraldehyde [cytosol]
   Genes: NP_418362.1

144. Sn-Glycerol 2-phosphate transport via ABC system (periplasm) (GLYC2Pabcpp)
   ATP [cytosol] + Glycerol 2-phosphate [periplasm] + H2O [cytosol] -> ADP [cytosol] + Glycerol 2-phosphate [cytosol] + H+ [cytosol] + Phosphate [cytosol]
   Genes: NP_417907.2 and NP_417908.1 and NP_417909.1 and NP_417910.1

145. Sn-Glycerol 3-phosphate transport via ABC system (periplasm) (GLYC3Pabcpp), EC 3.6.3.20
   ATP [cytosol] + Glycerol 3-phosphate [periplasm] + H2O [cytosol] -> ADP [cytosol] + Glycerol 3-phosphate [cytosol] + H+ [cytosol] + Phosphate [cytosol]
   Genes: NP_415827.1 or (NP_417909.1 and NP_417910.1) or (NP_414796.2 and NP_417908.1 and NP_417909.1 and NP_417910.1) or (NP_417907.2 and NP_417908.1 and NP_417909.1 and NP_417910.1)

146. Glycerol-3-phosphate : phosphate antiporter (periplasm) (GLYC3Pt6pp)
   Glycerol 3-phosphate [periplasm] + Phosphate [cytosol] -> Glycerol 3-phosphate [cytosol] + Phosphate [periplasm]
   Genes: NP_416743.1

147. D-glycerate transport via proton symport, reversible (periplasm) (GLYCAt2rpp)
   (R)-Glycerate [periplasm] + H+ [periplasm] -> (R)-Glycerate [cytosol] + H+ [cytosol]
   Genes: NP_417269.1 or NP_417596.1

148. Glycolate transport via proton symport, reversible (periplasm) (GLYCLTt2rpp)
   Glycolate [periplasm] + H+ [periplasm] -> Glycolate [cytosol] + H+ [cytosol]
   Genes: NP_417449.1 or NP_418060.1

149. Glycolate transport via sodium symport (periplasm) (GLYCLTt4pp)
   Glycolate [periplasm] + Sodium [periplasm] -> Glycolate [cytosol] + Sodium [cytosol]
   Genes: NP_418491.1

150. Glycerol transport via channel (periplasm) (GLYCtpp)
   Glycerol [cytosol] <-> Glycerol [periplasm]
   Genes: NP_418362.1 (can also be spontaneous)

151. Guanine transport in via proton symport (periplasm) (GUAt2pp)
   Guanine [periplasm] + H+ [periplasm] -> Guanine [cytosol] + H+ [cytosol]
   Genes: NP_418111.1

152. Guanine transport via diffusion (periplasm) (GUAtpp)
   Guanine [periplasm] <-> Guanine [cytosol]
   Genes: NP_418488.1 or YP_026186.1

153. H2O transport via diffusion (periplasm) (H2Otpp)
   H2O [periplasm] <-> H2O [cytosol]
   Genes: NP_415396.1 (can also be spontaneous)

154. H2s transport (periplasm) (H2St1pp)
   Hydrogen sulfide [cytosol] -> Hydrogen sulfide [periplasm]
   Genes: none (spontaneous)

155. Hydrogen transport diffusion (periplasm) (H2tpp)
   Hydrogen [periplasm] <-> Hydrogen [cytosol]
   Genes: none (spontaneous)

156. 3-hydroxycinnamic acid transport via proton symport, reversible (periplasm) (HCINNMt2rpp)
   3-hydroxycinnamic acid [periplasm] + H+ [periplasm] -> 3-hydroxycinnamic acid [cytosol] + H+ [cytosol]
   Genes: NP_414887.2

157. Hexanoate transport via proton symport, reversible (periplasm) (HEXt2rpp)
   H+ [periplasm] + Hexanoate (n-C6:0) [periplasm] -> H+ [cytosol] + Hexanoate (n-C6:0) [cytosol]
   Genes: NP_416727.1

158. L-histidine transport via ABC system (periplasm) (HISabcpp), EC 3.6.3.21
   ATP [cytosol] + H2O [cytosol] + L-Histidine [periplasm] -> ADP [cytosol] + H+ [cytosol] + L-Histidine [cytosol] + Phosphate [cytosol]
   Genes: (NP_416809.1 and NP_416810.1 and NP_416812.1) or (NP_417736.2 and NP_417737.1 and YP_026209.1) or (NP_416809.1 and NP_416810.1 and NP_416811.1 and NP_416812.1)

159. L-histidine reversible transport via proton symport (periplasm) (HISt2rpp)
   H+ [periplasm] + L-Histidine [periplasm] -> H+ [cytosol] + L-Histidine [cytosol]
   Genes: NP_414654.1 or NP_417930.2

160. L-homoserineserine efflux via proton symport (HOMt2pp)
   H+ [periplasm] + L-Homoserine [cytosol] -> H+ [cytosol] + L-Homoserine [periplasm]
   Genes: NP_415334.1 or YP_026265.1

161. 3-(3-hydroxyphenyl)propionate transport via proton symport, reversible (periplasm) (HPPPNt2rpp)
   3-(3-hydroxy-phenyl)propionate [periplasm] + H+ [periplasm] -> 3-(3-hydroxy-phenyl)propionate [cytosol] + H+ [cytosol]
   Genes: NP_414887.2

162. Hypoxanthine transport (periplasm) (HYXNtpp)
   Hypoxanthine [periplasm] <-> Hypoxanthine [cytosol]
   Genes: NP_418488.1 or YP_026186.1

163. Citrate transport via sodium symport  periplasm (ICITt4pp)
   Isocitrate [periplasm] + Sodium [periplasm] -> Isocitrate [cytosol] + Sodium [cytosol]

164. L-idonate transport via proton symport, reversible (periplasm) (IDONt2rpp), EC 3.6.3
   H+ [periplasm] + L-Idonate [periplasm] -> H+ [cytosol] + L-Idonate [cytosol]
   Genes: NP_418686.1

165. Indole transport via proton symport, irreversible (periplasm) (INDOLEt2pp)
   H+ [periplasm] + Indole [periplasm] -> H+ [cytosol] + Indole [cytosol]
   Genes: NP_414996.1 or NP_417970.1 or (NP_417507.2 and NP_417731.1) or (NP_417970.1 and NP_417971.1) or (NP_417507.2 and NP_417731.1 and NP_417732.1)

166. Indole transport via proton symport, reversible (periplasm) (INDOLEt2rpp)
   H+ [periplasm] + Indole [periplasm] -> H+ [cytosol] + Indole [cytosol]
   Genes: NP_417630.1

167. Na+/myo-inositol symporter (periplasm) (INOSTt4pp)
   Myo-Inositol [periplasm] + Sodium [periplasm] -> Myo-Inositol [cytosol] + Sodium [cytosol]
   Genes: NP_418135.1

168. Isethionate transport via ABC system (periplasm) (ISETACabcpp)
   ATP [cytosol] + H2O [cytosol] + Isethionic acid [periplasm] -> ADP [cytosol] + H+ [cytosol] + Isethionic acid [cytosol] + Phosphate [cytosol]
   Genes: NP_414901.1 or NP_415454.4 or NP_415456.4 or (NP_415453.1 and NP_415456.4) or (NP_415454.4 and NP_415456.4) or (NP_414899.2 and NP_414900.1 and NP_414901.1) or (NP_415453.1 and NP_415454.4 and NP_415456.4)

169. L-alanyl-D-glutamate transport in via proton symport (periplasm) (LALADGLUtpp)
   L-alanine-D-glutamate [periplasm] + H+ [periplasm] -> L-alanine-D-glutamate [cytosol] + H+ [cytosol]
   Genes: NP_415237.1 or NP_416151.1 or NP_417953.1 or NP_418554.1

170. L-alanyl-L-glutamate transport in via proton symport (periplasm) (LALALGLUtpp)
   L-alanine-L-glutamate [periplasm] + H+ [periplasm] -> L-alanine-L-glutamate [cytosol] + H+ [cytosol]
   Genes: NP_415237.1 or NP_416151.1 or NP_417953.1 or NP_418554.1

171. Lipoate transport via proton symport (periplasm) (LIPOt2pp)
   H+ [periplasm] + Lipoate [periplasm] -> H+ [cytosol] + Lipoate [cytosol]

172. L-Lyxose transport via proton symport (periplasm) (LYXt2pp)
   H+ [periplasm] + L-Lyxose [periplasm] -> H+ [cytosol] + L-Lyxose [cytosol]
   Genes: NP_418343.1

173. L-lactate reversible transport via proton symport (periplasm) (L_LACt2rpp)
   H+ [periplasm] + L-Lactate [periplasm] -> H+ [cytosol] + L-Lactate [cytosol]
   Genes: NP_417449.1 or NP_418060.1

174. D-Malate transport via proton symport (2 H) (periplasm) (MALDt2_2pp)
   2 H+ [periplasm] + D-Malate [periplasm] -> 2 H+ [cytosol] + D-Malate [cytosol]
   Genes: NP_417985.1

175. Maltohexaose transport via ABC system (periplasm) (MALTHXabcpp)
   ATP [cytosol] + H2O [cytosol] + Maltohexaose [periplasm] -> ADP [cytosol] + H+ [cytosol] + Maltohexaose [cytosol] + Phosphate [cytosol]
   Genes: (NP_416270.1 and NP_418456.1) or (NP_418456.1 and NP_418457.1 and NP_418458.1 and NP_418459.1)

176. Maltopentaose transport via ABC system (periplasm) (MALTPTabcpp)
   ATP [cytosol] + H2O [cytosol] + Maltopentaose [periplasm] -> ADP [cytosol] + H+ [cytosol] + Maltopentaose [cytosol] + Phosphate [cytosol]
   Genes: (NP_416270.1 and NP_418456.1) or (NP_418456.1 and NP_418457.1 and NP_418458.1 and NP_418459.1)

177. Maltotriose transport via ABC system (periplasm) (MALTTRabcpp), EC 3.6.3
   ATP [cytosol] + H2O [cytosol] + Maltotriose [periplasm] -> ADP [cytosol] + H+ [cytosol] + Maltotriose [cytosol] + Phosphate [cytosol]
   Genes: (NP_416270.1 and NP_418456.1) or (NP_418456.1 and NP_418457.1 and NP_418458.1 and NP_418459.1)

178. Maltotetraose transport via ABC system (periplasm) (MALTTTRabcpp), EC 3.6.3
   ATP [cytosol] + H2O [cytosol] + Maltotetraose [periplasm] -> ADP [cytosol] + H+ [cytosol] + Maltotetraose [cytosol] + Phosphate [cytosol]
   Genes: (NP_416270.1 and NP_418456.1) or (NP_418456.1 and NP_418457.1 and NP_418458.1 and NP_418459.1)

179. Maltose transport via ABC system (periplasm) (MALTabcpp), EC 3.6.3.19
   ATP [cytosol] + H2O [cytosol] + Maltose [periplasm] -> ADP [cytosol] + H+ [cytosol] + Maltose [cytosol] + Phosphate [cytosol]
   Genes: (NP_416270.1 and NP_418456.1) or (NP_418456.1 and NP_418457.1 and NP_418458.1 and NP_418459.1)

180. Maltose transport via PEP:Pyr PTS (periplasm) (MALTptspp)
   Maltose [periplasm] + Phosphoenolpyruvate [cytosol] -> Maltose 6'-phosphate [cytosol] + Pyruvate [cytosol]
   Genes: (NP_416910.1 and NP_416912.1) or (NP_416910.1 and NP_416911.1 and NP_416912.1) or (NP_416138.1 and NP_416910.1 and NP_416911.1 and NP_416912.1)

181. Malate transport via proton symport (2 H) (periplasm) (MALt2_2pp)
   2 H+ [periplasm] + L-Malate [periplasm] -> 2 H+ [cytosol] + L-Malate [cytosol]
   Genes: NP_417985.1

182. Malate transport via proton symport (3 H) (periplasm) (MALt2_3pp)
   3 H+ [periplasm] + L-Malate [periplasm] -> 3 H+ [cytosol] + L-Malate [cytosol]
   Genes: NP_418547.1 or NP_418561.1

183. Mannose-6-phosphate transport via phosphate antiport (periplasm) (MAN6Pt6_2pp)
   D-Mannose 6-phosphate [periplasm] + 2 Phosphate [cytosol] -> D-Mannose 6-phosphate [cytosol] + 2 Phosphate [periplasm]
   Genes: NP_418122.1

184. 2-O-alpha-mannosyl-D-glycerate transport via PEP:Pyr PTS (periplasm) (MANGLYCptspp)
   2(alpha-D-Mannosyl)-D-glycerate [periplasm] + Phosphoenolpyruvate [cytosol] -> 2(alpha-D-Mannosyl-6-phosphate)-D-glycerate [cytosol] + Pyruvate [cytosol]
   Genes: NP_415259.1 and NP_416910.1 and NP_416911.1

185. D-mannose transport via PEP:Pyr PTS (periplasm) (MANptspp)
   D-Mannose [periplasm] + Phosphoenolpyruvate [cytosol] -> D-Mannose 6-phosphate [cytosol] + Pyruvate [cytosol]
   Genes: NP_416910.1 or (NP_416331.1 and NP_416332.1 and NP_416333.4 and NP_416910.1 and NP_416911.1)

186. Methanol reversible transport via diffusion (periplasm) (MEOHtrpp)
   Methanol [periplasm] <-> Methanol [cytosol]
   Genes: none (spontaneous)

187. D-methionine transport via ABC system (periplasm) (METDabcpp)
   ATP [cytosol] + H2O [cytosol] + D-Methionine [periplasm] -> ADP [cytosol] + H+ [cytosol] + D-Methionine [cytosol] + Phosphate [cytosol]
   Genes: NP_417920.1 or (NP_414739.1 and NP_414741.1) or (NP_414740.1 and NP_417920.1) or (NP_414739.1 and NP_414740.1 and NP_414741.1)

188. 1-O-methyl-Beta-D-glucuronate transport via proton symport (periplasm) (METGLCURt2pp)
   H+ [periplasm] + 1-O-methyl-Beta-D-glucuronate [periplasm] -> H+ [cytosol] + 1-O-methyl-Beta-D-glucuronate [cytosol]
   Genes: NP_416133.1

189. L-methionine R-oxide transport via ABC system (periplasm) (METSOX2abcpp)
   ATP [cytosol] + H2O [cytosol] + L-methionine-R-sulfoxide [periplasm] -> ADP [cytosol] + H+ [cytosol] + L-methionine-R-sulfoxide [cytosol] + Phosphate [cytosol]

190. Magnesium transport in via proton symport (periplasm) (MGt2pp)
   H+ [periplasm] + Magnesium [periplasm] -> H+ [cytosol] + Magnesium [cytosol]
   Genes: NP_415858.1

191. S-methylmethionine permease (periplasm) (MMETt2pp)
   H+ [periplasm] + S-Methyl-L-methionine [periplasm] -> H+ [cytosol] + S-Methyl-L-methionine [cytosol]
   Genes: NP_414794.4

192. Mannitol transport via PEP:Pyr PTS (periplasm) (MNLptspp)
   D-Mannitol [periplasm] + Phosphoenolpyruvate [cytosol] -> D-Mannitol 1-phosphate [cytosol] + Pyruvate [cytosol]
   Genes: NP_416910.1 or (NP_416910.1 and NP_416911.1 and NP_418056.1) or (NP_416910.1 and NP_416911.1 and NP_417408.1 and NP_417409.1) or (NP_416910.1 and NP_416911.1 and NP_417184.1 and YP_026180.1 and YP_026181.1)

193. Methanesulfonate transport via ABC system (periplasm) (MSO3abcpp)
   ATP [cytosol] + H2O [cytosol] + Methanesulfonate [periplasm] -> ADP [cytosol] + H+ [cytosol] + Methanesulfonate [cytosol] + Phosphate [cytosol]
   Genes: NP_415454.4 or NP_415456.4 or (NP_415453.1 and NP_415456.4) or (NP_415454.4 and NP_415456.4) or (NP_415453.1 and NP_415454.4 and NP_415456.4)

194. Nicotinic acid transport via proton symport  periplasm (NACt1pp)
   H+ [periplasm] + Nicotinate [periplasm] -> H+ [cytosol] + Nicotinate [cytosol]

195. Ammonia transport out via proton antiport (NH4t3pp)
   H+ [periplasm] + Ammonium [cytosol] -> H+ [cytosol] + Ammonium [periplasm]
   Genes: NP_415709.2

196. NMN permease (periplasm) (NMNPtpp)
   NMN [periplasm] -> NMN [cytosol]
   Genes: NP_415272.1

197. Nitrate transport in via proton symport (periplasm) (NO3t2pp)
   H+ [periplasm] + Nitrate [periplasm] -> H+ [cytosol] + Nitrate [cytosol]
   Genes: NP_415012.1

198. Oxaloacetate transport via proton symport 2 H  periplasm (OAAt2_2pp)
   2 H+ [periplasm] + Oxaloacetate [periplasm] -> 2 H+ [cytosol] + Oxaloacetate [cytosol]
   Genes: NP_417985.1

199. Orotate transport via proton symport (2 H) (periplasm) (OROTt2_2pp)
   2 H+ [periplasm] + Orotate [periplasm] -> 2 H+ [cytosol] + Orotate [cytosol]
   Genes: NP_417985.1

200. Phosphatidate transport via ABC system (n-C12:0, periplasm) (PA120abcpp)
   ATP [cytosol] + H2O [cytosol] + 1,2-didodecanoyl-sn-glycerol 3-phosphate [cytosol] -> ADP [cytosol] + H+ [cytosol] + 1,2-didodecanoyl-sn-glycerol 3-phosphate [periplasm] + Phosphate [cytosol]
   Genes: NP_414982.1 or NP_415434.1

201. Phosphatidate transport via ABC system (n-C14:0, periplasm) (PA140abcpp)
   ATP [cytosol] + H2O [cytosol] + 1,2-ditetradecanoyl-sn-glycerol 3-phosphate [cytosol] -> ADP [cytosol] + H+ [cytosol] + 1,2-ditetradecanoyl-sn-glycerol 3-phosphate [periplasm] + Phosphate [cytosol]
   Genes: NP_414982.1 or NP_415434.1

202. Phosphatidate transport via ABC system (n-C14:1, periplasm) (PA141abcpp)
   ATP [cytosol] + H2O [cytosol] + 1,2-ditetradec-7-enoyl-sn-glycerol 3-phosphate [cytosol] -> ADP [cytosol] + H+ [cytosol] + 1,2-ditetradec-7-enoyl-sn-glycerol 3-phosphate [periplasm] + Phosphate [cytosol]
   Genes: NP_414982.1 or NP_415434.1

203. Phosphatidate transport via ABC system (n-C16:0, periplasm) (PA160abcpp)
   ATP [cytosol] + H2O [cytosol] + 1,2-dihexadecanoyl-sn-glycerol 3-phosphate [cytosol] -> ADP [cytosol] + H+ [cytosol] + 1,2-dihexadecanoyl-sn-glycerol 3-phosphate [periplasm] + Phosphate [cytosol]
   Genes: NP_414982.1 or NP_415434.1

204. Phosphatidate transport via ABC system (n-C16:1, periplasm) (PA161abcpp)
   ATP [cytosol] + H2O [cytosol] + 1,2-dihexadec-9-enoyl-sn-glycerol 3-phosphate [cytosol] -> ADP [cytosol] + H+ [cytosol] + 1,2-dihexadec-9-enoyl-sn-glycerol 3-phosphate [periplasm] + Phosphate [cytosol]
   Genes: NP_414982.1 or NP_415434.1

205. Phosphatidate transport via ABC system (n-C18:0, periplasm) (PA180abcpp)
   ATP [cytosol] + H2O [cytosol] + 1,2-dioctadecanoyl-sn-glycerol 3-phosphate [cytosol] -> ADP [cytosol] + H+ [cytosol] + 1,2-dioctadecanoyl-sn-glycerol 3-phosphate [periplasm] + Phosphate [cytosol]
   Genes: NP_414982.1 or NP_415434.1

206. Phosphatidate transport via ABC system (n-C18:1, periplasm) (PA181abcpp)
   ATP [cytosol] + H2O [cytosol] + 1,2-dioctadec-11-enoyl-sn-glycerol 3-phosphate [cytosol] -> ADP [cytosol] + H+ [cytosol] + 1,2-dioctadec-11-enoyl-sn-glycerol 3-phosphate [periplasm] + Phosphate [cytosol]
   Genes: NP_414982.1 or NP_415434.1

207. Phosphatidylethanolamine transport via ABC system (n-C12:0, periplasm) (PE120abcpp)
   ATP [cytosol] + H2O [cytosol] + Phosphatidylethanolamine (didodecanoyl, n-C12:0) [cytosol] -> ADP [cytosol] + H+ [cytosol] + Phosphatidylethanolamine (didodecanoyl, n-C12:0) [periplasm] + Phosphate [cytosol]
   Genes: NP_414982.1 or NP_415434.1

208. Phosphatidylethanolamine transport via ABC system (n-C14:0, periplasm) (PE140abcpp)
   ATP [cytosol] + H2O [cytosol] + Phosphatidylethanolamine (ditetradecanoyl, n-C14:0) [cytosol] -> ADP [cytosol] + H+ [cytosol] + Phosphatidylethanolamine (ditetradecanoyl, n-C14:0) [periplasm] + Phosphate [cytosol]
   Genes: NP_414982.1 or NP_415434.1

209. Phosphatidylethanolamine transport via ABC system (n-C14:1, periplasm) (PE141abcpp)
   ATP [cytosol] + H2O [cytosol] + Phosphatidylethanolamine (ditetradec-7-enoyl, n-C14:1) [cytosol] -> ADP [cytosol] + H+ [cytosol] + Phosphatidylethanolamine (ditetradec-7-enoyl, n-C14:1) [periplasm] + Phosphate [cytosol]
   Genes: NP_414982.1 or NP_415434.1

210. Phosphatidylethanolamine transport via ABC system (n-C16:0, periplasm) (PE160abcpp)
   ATP [cytosol] + H2O [cytosol] + Phosphatidylethanolamine (dihexadecanoyl, n-C16:0) [cytosol] -> ADP [cytosol] + H+ [cytosol] + Phosphatidylethanolamine (dihexadecanoyl, n-C16:0) [periplasm] + Phosphate [cytosol]
   Genes: NP_414982.1 or NP_415434.1

211. Phosphatidylethanolamine transport via ABC system (n-C16:1, periplasm) (PE161abcpp)
   ATP [cytosol] + H2O [cytosol] + Phosphatidylethanolamine (dihexadec-9enoyl, n-C16:1) [cytosol] -> ADP [cytosol] + H+ [cytosol] + Phosphatidylethanolamine (dihexadec-9enoyl, n-C16:1) [periplasm] + Phosphate [cytosol]
   Genes: NP_414982.1 or NP_415434.1

212. Phosphatidylethanolamine transport via ABC system (n-C18:0, periplasm) (PE180abcpp)
   ATP [cytosol] + H2O [cytosol] + Phosphatidylethanolamine (dioctadecanoyl, n-C18:0) [cytosol] -> ADP [cytosol] + H+ [cytosol] + Phosphatidylethanolamine (dioctadecanoyl, n-C18:0) [periplasm] + Phosphate [cytosol]
   Genes: NP_414982.1 or NP_415434.1

213. Phosphatidylethanolamine transport via ABC system (n-C18:1, periplasm) (PE181abcpp)
   ATP [cytosol] + H2O [cytosol] + Phosphatidylethanolamine (dioctadec-11-enoyl, n-C18:1) [cytosol] -> ADP [cytosol] + H+ [cytosol] + Phosphatidylethanolamine (dioctadec-11-enoyl, n-C18:1) [periplasm] + Phosphate [cytosol]
   Genes: NP_414982.1 or NP_415434.1

214. Phosphatidylglycerol transport via ABC system (n-C12:0, periplasm) (PG120abcpp)
   ATP [cytosol] + H2O [cytosol] + Phosphatidylglycerol (didodecanoyl, n-C12:0) [cytosol] -> ADP [cytosol] + H+ [cytosol] + Phosphatidylglycerol (didodecanoyl, n-C12:0) [periplasm] + Phosphate [cytosol]
   Genes: NP_414982.1 or NP_415434.1

215. Phosphatidylglycerol transport via ABC system (n-C14:0, periplasm) (PG140abcpp)
   ATP [cytosol] + H2O [cytosol] + Phosphatidylglycerol (ditetradecanoyl, n-C14:0) [cytosol] -> ADP [cytosol] + H+ [cytosol] + Phosphatidylglycerol (ditetradecanoyl, n-C14:0) [periplasm] + Phosphate [cytosol]
   Genes: NP_414982.1 or NP_415434.1

216. Phosphatidylglycerol transport via ABC system (n-C14:1, periplasm) (PG141abcpp)
   ATP [cytosol] + H2O [cytosol] + Phosphatidylglycerol (ditetradec-7-enoyl, n-C14:1) [cytosol] -> ADP [cytosol] + H+ [cytosol] + Phosphatidylglycerol (ditetradec-7-enoyl, n-C14:1) [periplasm] + Phosphate [cytosol]
   Genes: NP_414982.1 or NP_415434.1

217. Phosphatidylglycerol transport via ABC system (n-C16:0, periplasm) (PG160abcpp)
   ATP [cytosol] + H2O [cytosol] + Phosphatidylglycerol (dihexadecanoyl, n-C16:0) [cytosol] -> ADP [cytosol] + H+ [cytosol] + Phosphatidylglycerol (dihexadecanoyl, n-C16:0) [periplasm] + Phosphate [cytosol]
   Genes: NP_414982.1 or NP_415434.1

218. Phosphatidylglycerol transport via ABC system (n-C16:1, periplasm) (PG161abcpp)
   ATP [cytosol] + H2O [cytosol] + Phosphatidylglycerol (dihexadec-9-enoyl, n-C16:1) [cytosol] -> ADP [cytosol] + H+ [cytosol] + Phosphatidylglycerol (dihexadec-9-enoyl, n-C16:1) [periplasm] + Phosphate [cytosol]
   Genes: NP_414982.1 or NP_415434.1

219. Phosphatidylglycerol transport via ABC system (n-C18:0, periplasm) (PG180abcpp)
   ATP [cytosol] + H2O [cytosol] + Phosphatidylglycerol (dioctadecanoyl, n-C18:0) [cytosol] -> ADP [cytosol] + H+ [cytosol] + Phosphatidylglycerol (dioctadecanoyl, n-C18:0) [periplasm] + Phosphate [cytosol]
   Genes: NP_414982.1 or NP_415434.1

220. Phosphatidylglycerol transport via ABC system (n-C18:1, periplasm) (PG181abcpp)
   ATP [cytosol] + H2O [cytosol] + Phosphatidylglycerol (dioctadec-11-enoyl, n-C18:1) [cytosol] -> ADP [cytosol] + H+ [cytosol] + Phosphatidylglycerol (dioctadec-11-enoyl, n-C18:1) [periplasm] + Phosphate [cytosol]
   Genes: NP_414982.1 or NP_415434.1

221. Phosphatidylglycerophosphate transport via ABC system (n-C12:0, periplasm) (PGP120abcpp)
   ATP [cytosol] + H2O [cytosol] + Phosphatidylglycerophosphate (didodecanoyl, n-C12:0) [cytosol] -> ADP [cytosol] + H+ [cytosol] + Phosphatidylglycerophosphate (didodecanoyl, n-C12:0) [periplasm] + Phosphate [cytosol]
   Genes: NP_414982.1 or NP_415434.1

222. Phosphatidylglycerophosphate transport via ABC system (n-C14:0, periplasm) (PGP140abcpp)
   ATP [cytosol] + H2O [cytosol] + Phosphatidylglycerophosphate (ditetradecanoyl, n-C14:0) [cytosol] -> ADP [cytosol] + H+ [cytosol] + Phosphatidylglycerophosphate (ditetradecanoyl, n-C14:0) [periplasm] + Phosphate [cytosol]
   Genes: NP_414982.1 or NP_415434.1

223. Phosphatidylglycerophosphate transport via ABC system (n-C14:1, periplasm) (PGP141abcpp)
   ATP [cytosol] + H2O [cytosol] + Phosphatidylglycerophosphate (ditetradec-7-enoyl, n-C14:1) [cytosol] -> ADP [cytosol] + H+ [cytosol] + Phosphatidylglycerophosphate (ditetradec-7-enoyl, n-C14:1) [periplasm] + Phosphate [cytosol]
   Genes: NP_414982.1 or NP_415434.1

224. Phosphatidylglycerophosphate transport via ABC system (n-C16:0, periplasm) (PGP160abcpp)
   ATP [cytosol] + H2O [cytosol] + Phosphatidylglycerophosphate (dihexadecanoyl, n-C16:0) [cytosol] -> ADP [cytosol] + H+ [cytosol] + Phosphatidylglycerophosphate (dihexadecanoyl, n-C16:0) [periplasm] + Phosphate [cytosol]
   Genes: NP_414982.1 or NP_415434.1

225. Phosphatidylglycerophosphate transport via ABC system (n-C16:1, periplasm) (PGP161abcpp)
   ATP [cytosol] + H2O [cytosol] + Phosphatidylglycerophosphate (dihexadec-9-enoyl, n-C16:1) [cytosol] -> ADP [cytosol] + H+ [cytosol] + Phosphatidylglycerophosphate (dihexadec-9-enoyl, n-C16:1) [periplasm] + Phosphate [cytosol]
   Genes: NP_414982.1 or NP_415434.1

226. Phosphatidylglycerophosphate transport via ABC system (n-C18:0, periplasm) (PGP180abcpp)
   ATP [cytosol] + H2O [cytosol] + Phosphatidylglycerophosphate (dioctadecanoyl, n-C18:0) [cytosol] -> ADP [cytosol] + H+ [cytosol] + Phosphatidylglycerophosphate (dioctadecanoyl, n-C18:0) [periplasm] + Phosphate [cytosol]
   Genes: NP_414982.1 or NP_415434.1

227. Phosphatidylglycerophosphate transport via ABC system (n-C18:1, periplasm) (PGP181abcpp)
   ATP [cytosol] + H2O [cytosol] + Phosphatidylglycerophosphate (dioctadec-11-enoyl, n-C18:1) [cytosol] -> ADP [cytosol] + H+ [cytosol] + Phosphatidylglycerophosphate (dioctadec-11-enoyl, n-C18:1) [periplasm] + Phosphate [cytosol]
   Genes: NP_414982.1 or NP_415434.1